# Biosynthesis of nucleotide sugars - Citrus sinensis (Valencia orange)
KEGG pathway cit01250
Organism: Citrus sinensis (Valencia orange) (Eukaryotes > Plants > Eudicots > Rue family)
Genes are placed on KEGG's reference pathway by orthology. The organism may not use every step.
Class: Pathway map

[UDP-GlcNAc biosynthesis, eukaryotes, Fru-6P => UDP-GlcNAc (module M00892, complete in this genome)]
1) D-Fructose 6-phosphate => D-Glucosamine 6-phosphate. L-Glutamine + D-Fructose 6-phosphate <=> L-Glutamate + D-Glucosamine 6-phosphate (R00768, EC 2.6.1.16). Catalysed by glutamine---fructose-6-phosphate transaminase (isomerizing): 102627277.
2) D-Glucosamine 6-phosphate => N-Acetyl-D-glucosamine 6-phosphate. Acetyl-CoA + D-Glucosamine 6-phosphate <=> CoA + N-Acetyl-D-glucosamine 6-phosphate (R02058, EC 2.3.1.4). Catalysed by glucosamine-phosphate N-acetyltransferase: 102624134.
3) N-Acetyl-D-glucosamine 6-phosphate <=> N-Acetyl-alpha-D-glucosamine 1-phosphate (R08193, EC 5.4.2.3). Catalysed by phosphoacetylglucosamine mutase: 102620477.
4) N-Acetyl-alpha-D-glucosamine 1-phosphate => UDP-N-acetyl-alpha-D-glucosamine. UTP + N-Acetyl-alpha-D-glucosamine 1-phosphate <=> Diphosphate + UDP-N-acetyl-alpha-D-glucosamine (R00416, EC 2.7.7.23). Catalysed by UDP-N-acetylglucosamine/UDP-N-acetylgalactosamine diphosphorylase: 102622725.

[UDP-Glc biosynthesis, Glc => UDP-Glc (module M00549, complete in this genome)]
1) alpha-D-Glucose => alpha-D-Glucose 6-phosphate. ATP + alpha-D-Glucose <=> ADP + alpha-D-Glucose 6-phosphate (R01786, EC 2.7.1.1). Catalysed by hexokinase: 102577960, 102607776, 102612701, 102626483, 102626762.
2) alpha-D-Glucose 6-phosphate => D-Glucose 1-phosphate. D-Glucose 1-phosphate <=> alpha-D-Glucose 6-phosphate (R00959, EC 5.4.2.2). Catalysed by phosphoglucomutase: 102609059, 102623504.
3) D-Glucose 1-phosphate => UDP-glucose. UTP + D-Glucose 1-phosphate <=> Diphosphate + UDP-glucose (R00289, EC 2.7.7.64, 2.7.7.9). Catalysed by UTP--glucose-1-phosphate uridylyltransferase: 102627594, 102631070; UDP-sugar pyrophosphorylase: 102628031.

[UDP-Xyl/L-Ara biosynthesis, UDP-Glc => UDP-Xyl => UDP-L-Ala (module M00997, complete in this genome)]
1) UDP-glucose => UDP-glucuronate. UDP-glucose + H2O + 2 NAD+ <=> UDP-glucuronate + 2 NADH + 2 H+ (R00286, EC 1.1.1.22). Catalysed by UDPglucose 6-dehydrogenase: 102613979, 102615500, 102626416.
2) UDP-glucuronate => UDP-D-xylose. UDP-glucuronate <=> UDP-D-xylose + CO2 (R01384, EC 4.1.1.35). Catalysed by UDP-glucuronate decarboxylase: 102611132, 102613782, 102615730, 102629297, 102630895; UDP-apiose/xylose synthase: 102613581.
3) UDP-D-xylose <=> UDP-L-arabinose. UDP-L-arabinose <=> UDP-D-xylose (R01473, EC 5.1.3.5). Catalysed by UDP-arabinose 4-epimerase: 102618628, 102629137.

[UDP-L-Rha biosynthesis, UDP-Glc => UDP-L-Rha (module M01021, complete in this genome)]
1) UDP-glucose => UDP-4-dehydro-6-deoxy-D-glucose. UDP-glucose <=> UDP-4-dehydro-6-deoxy-D-glucose + H2O (R00293, EC 4.2.1.76). Catalysed by UDP-glucose 4,6-dehydratase: 102619504, 102622881, 102629595.
2) UDP-4-dehydro-6-deoxy-D-glucose <=> UDP-4-keto-rhamnose (R08704, EC 1.1.1.-, 5.1.3.-). Catalysed by 3,5-epimerase/4-reductase: 102628237.
3) UDP-4-keto-rhamnose => UDP-L-rhamnose. UDP-4-keto-rhamnose + NADPH + H+ <=> UDP-L-rhamnose + NADP+ (R08705, EC 1.1.1.-). Catalysed by 3,5-epimerase/4-reductase: 102628237.

[UDP-GlcA biosynthesis, myo-inositol => GlcA => UDP-GlcA (module M00994, complete in this genome)]
1) myo-Inositol => D-Glucuronate. myo-Inositol + Oxygen <=> D-Glucuronate + H2O (R01184, EC 1.13.99.1). Catalysed by inositol oxygenase: 102609099, 102618274, 102618589.
2) D-Glucuronate => D-Glucuronate 1-phosphate. ATP + D-Glucuronate <=> ADP + D-Glucuronate 1-phosphate (R01476, EC 2.7.1.43). Catalysed by glucuronokinase: 102612535.
3) D-Glucuronate 1-phosphate => UDP-glucuronate. UTP + D-Glucuronate 1-phosphate <=> Diphosphate + UDP-glucuronate (R01381, EC 2.7.7.64). Catalysed by UDP-sugar pyrophosphorylase: 102628031.

[GDP-Man biosynthesis, Man => GDP-Man (module M01015, complete in this genome)]
1) D-Mannose => D-Mannose 6-phosphate. ATP + D-Mannose <=> ADP + D-Mannose 6-phosphate (R01326, EC 2.7.1.1). Catalysed by hexokinase: 102577960, 102607776, 102612701, 102626483, 102626762.
2) D-Mannose 6-phosphate <=> D-Mannose 1-phosphate (R01818, EC 5.4.2.8). Catalysed by phosphomannomutase: 102611933, 127901246.
3) D-Mannose 1-phosphate => GDP-mannose. GTP + D-Mannose 1-phosphate <=> Diphosphate + GDP-mannose (R00885, EC 2.7.7.13). Catalysed by mannose-1-phosphate guanylyltransferase: 102608158, 102615470, 102615802, 102616858.

[UDP-L-Ara biosynthesis, L-Ala => UDP-L-Ala (module M00998, complete in this genome)]
1) L-Arabinose => beta-L-Arabinose 1-phosphate. ATP + L-Arabinose <=> ADP + beta-L-Arabinose 1-phosphate (R01754, EC 2.7.1.46). Catalysed by L-arabinokinase: 102620473.
2) beta-L-Arabinose 1-phosphate => UDP-L-arabinose. UTP + beta-L-Arabinose 1-phosphate <=> Diphosphate + UDP-L-arabinose (R03077, EC 2.7.7.64). Catalysed by UDP-sugar pyrophosphorylase: 102628031.

[GDP-L-Fuc biosynthesis, GDP-Man => GDP-L-Fuc (module M01016, complete in this genome)]
1) GDP-mannose => GDP-4-dehydro-6-deoxy-D-mannose. GDP-mannose <=> GDP-4-dehydro-6-deoxy-D-mannose + H2O (R00888, EC 4.2.1.47). Catalysed by GDPmannose 4,6-dehydratase: 102613014.
2) GDP-4-dehydro-6-deoxy-D-mannose => GDP-L-fucose. GDP-L-fucose + NADP+ <=> GDP-4-dehydro-6-deoxy-D-mannose + NADPH + H+ (R05692, EC 1.1.1.271). Catalysed by GDP-L-fucose synthase: 102624973.

[GDP-L-Fuc biosynthesis, L-Fuc => GDP-L-Fuc (module M01001, complete in this genome)]
1) L-Fucose => L-Fucose 1-phosphate. ATP + L-Fucose <=> ADP + L-Fucose 1-phosphate (R03161, EC 2.7.1.52). Catalysed by fucokinase / fucose-1-phosphate guanylyltransferase: 102607405, 127901096.
2) L-Fucose 1-phosphate => GDP-L-fucose. GTP + L-Fucose 1-phosphate <=> Diphosphate + GDP-L-fucose (R01951, EC 2.7.7.30). Catalysed by fucokinase / fucose-1-phosphate guanylyltransferase: 102607405, 127901096.

[CMP-KDO biosynthesis, ribulose-5P => CMP-KDO (module M00063, partly present)]
1) D-Ribulose 5-phosphate => D-Arabinose 5-phosphate. D-Arabinose 5-phosphate <=> D-Ribulose 5-phosphate (R01530, EC 5.3.1.13). Catalysed by arabinose-5-phosphate isomerase: 102611984.
2) D-Arabinose 5-phosphate => 3-Deoxy-D-manno-octulosonate 8-phosphate. 3-Deoxy-D-manno-octulosonate 8-phosphate + Orthophosphate <=> Phosphoenolpyruvate + D-Arabinose 5-phosphate + H2O (R03254, EC 2.5.1.55). Catalysed by 2-dehydro-3-deoxyphosphooctonate aldolase (KDO 8-P synthase): 102607815.
3) 3-Deoxy-D-manno-octulosonate 8-phosphate => 3-Deoxy-D-manno-octulosonate. Reaction R03350. No gene is listed for this step.
4) 3-Deoxy-D-manno-octulosonate => CMP-3-deoxy-D-manno-octulosonate. CTP + 3-Deoxy-D-manno-octulosonate <=> Diphosphate + CMP-3-deoxy-D-manno-octulosonate (R03351, EC 2.7.7.38). Catalysed by 3-deoxy-manno-octulosonate cytidylyltransferase (CMP-KDO synthetase): 102621706.

[Further reactions]
* D-Fructose 6-phosphate <=> D-Mannose 6-phosphate. D-Mannose 6-phosphate <=> D-Fructose 6-phosphate (R00772, EC 5.3.1.8). Catalysed by mannose-6-phosphate isomerase: 102609674, 102627119.
* N-Acetyl-alpha-D-galactosamine 1-phosphate => UDP-N-acetyl-D-galactosamine. UTP + N-Acetyl-alpha-D-galactosamine 1-phosphate <=> Diphosphate + UDP-N-acetyl-D-galactosamine (R10183, EC 2.7.7.83). Catalysed by UDP-N-acetylglucosamine/UDP-N-acetylgalactosamine diphosphorylase: 102622725.
* N-Acetyl-D-glucosamine => N-Acetyl-D-glucosamine 6-phosphate. ATP + N-Acetyl-D-glucosamine <=> ADP + N-Acetyl-D-glucosamine 6-phosphate (R01201, EC 2.7.1.59). Catalysed by N-acetylglucosamine kinase: 102627579.
* alpha-D-Galactose 1-phosphate => UDP-alpha-D-galactose. UDP-glucose + alpha-D-Galactose 1-phosphate <=> D-Glucose 1-phosphate + UDP-alpha-D-galactose (R00955, EC 2.7.7.12). Catalysed by UDPglucose--hexose-1-phosphate uridylyltransferase: 102618808.
* UDP-glucuronate <=> UDP-D-galacturonate (R01385, EC 5.1.3.6). Catalysed by UDP-glucuronate 4-epimerase: 102616171, 102618868, 102622732, 102628530, 102630639.
* UDP-glucose <=> UDP-alpha-D-galactose (R00291, EC 5.1.3.2). Catalysed by UDP-glucose 4-epimerase: 102607055, 102613529, 102621116.
* D-Glucose 1-phosphate => ADP-glucose. ATP + D-Glucose 1-phosphate <=> Diphosphate + ADP-glucose (R00948, EC 2.7.7.27). Catalysed by glucose-1-phosphate adenylyltransferase: 102612220, 102615570, 102618987, 102620134, glgC (102625409), glgC (102629211).
* GDP-mannose <=> GDP-L-galactose (R00889, EC 5.1.3.18). Catalysed by GDP-D-mannose 3', 5'-epimerase: 102614415.
* GDP-mannose <=> GDP-L-gulose (R07672, EC 5.1.3.18). Catalysed by GDP-D-mannose 3', 5'-epimerase: 102614415.
* alpha-D-Glucose 6-phosphate <=> D-Fructose 6-phosphate (R13199, EC 5.3.1.9). Catalysed by glucose-6-phosphate isomerase: 102629077, 102630327.
* UDP-glucose => UDP-6-sulfoquinovose. UDP-glucose + Sulfite <=> UDP-6-sulfoquinovose + H2O (R05775, EC 3.13.1.1). Catalysed by UDP-sulfoquinovose synthase: 102623436.
* UDP-glucuronate => UDP-apiose. UDP-glucuronate <=> UDP-apiose + CO2 (R01386). Catalysed by UDP-apiose/xylose synthase: 102613581.
* UDP-L-arabinose <=> UDP-L-arabinofuranose (R09009, EC 5.4.99.30). Catalysed by reversibly glycosylated polypeptide / UDP-arabinopyranose mutase: 102607627, 102610688, 102614175, 102618724, 102618881.
* D-Fructose => D-Fructose 6-phosphate. ATP + D-Fructose <=> ADP + D-Fructose 6-phosphate (R00760, EC 2.7.1.1, 2.7.1.4). Catalysed by hexokinase: 102577960, 102607776, 102612701, 102626483, 102626762; fructokinase: 102609349, 102625168, 102625452, 102631467, 102631481.
* D-Glucosamine => D-Glucosamine 6-phosphate. ATP + D-Glucosamine <=> ADP + D-Glucosamine 6-phosphate (R01961, EC 2.7.1.1). Catalysed by hexokinase: 102577960, 102607776, 102612701, 102626483, 102626762.
* D-Galacturonate => 1-Phospho-alpha-D-galacturonate. ATP + D-Galacturonate <=> ADP + 1-Phospho-alpha-D-galacturonate (R01980, EC 2.7.1.44). Catalysed by galacturonokinase: 102617068.
* N-Acetyl-D-galactosamine => N-Acetyl-alpha-D-galactosamine 1-phosphate. N-Acetyl-D-galactosamine + ATP <=> N-Acetyl-alpha-D-galactosamine 1-phosphate + ADP (R08967, EC 2.7.1.157). Catalysed by N-acetylgalactosamine kinase: 102609053, 102612610.

[Modules complete in this genome]
* UDP-Glc biosynthesis, Glc => UDP-Glc (M00549)
* UDP-GlcNAc biosynthesis, eukaryotes, Fru-6P => UDP-GlcNAc (M00892)
* UDP-L-Ara biosynthesis, L-Ala => UDP-L-Ala (M00998)
* GDP-L-Fuc biosynthesis, GDP-Man => GDP-L-Fuc (M01016)
* UDP-Xyl/L-Ara biosynthesis, UDP-Glc => UDP-Xyl => UDP-L-Ala (M00997)
* UDP-GlcA/GalA biosynthesis, UDP-Glc => UDP-GlcA => UDP-GalA (M00999)
* UDP-L-Rha biosynthesis, UDP-Glc => UDP-L-Rha (M01021)
* UDP-GlcA biosynthesis, myo-inositol => GlcA => UDP-GlcA (M00994)
* UDP-GlcNAc biosynthesis, GlcNAc => UDP-GlcNAc (M01003)
* GDP-Man biosynthesis, Man => GDP-Man (M01015)
* GDP-L-Fuc biosynthesis, L-Fuc => GDP-L-Fuc (M01001)
* GDP-Man biosynthesis, Fru-6P => GDP-Man (M01000)
